Reactions with no subsystem in an organism or community that the file does not name (part 2 of 3)
Subsystem of Bordetella_SEED_model (SystemsBioinformatics/pub-data), a genome-scale metabolic model of an organism or community that the file does not name. It holds 370 reactions and 257 genes.

122. phosphatidylglycerol phosphate phosphatase periplasm n C14 0 (R_rxn09101_c0), EC 3.1.3.27
   H2O + Phosphatidylglycerophosphate didodecanoyl => H+ + Phosphate + Phosphatidylglycerol didodecanoyl  (cytosol_0)
   Genes: BP3488
   Note: PROTEIN_ASSOCIATION:BP3488

123. Phosphatidylglycerol synthase n C16 1 (R_rxn09112_c0), EC 2.7.8.5
   Glycerol-3-phosphate + CDP-1,2-dihexadec-9-enoylglycerol <=> CMP + Phosphatidylglycerophosphate dihexadec-9-enoyl  (cytosol_0)
   Genes: BP2082
   Note: PROTEIN_ASSOCIATION:BP2082

124. phosphatidylglycerol phosphate phosphatase periplasm n C16 1 (R_rxn09105_c0), EC 3.1.3.27
   H2O + Phosphatidylglycerophosphate dihexadec-9-enoyl => H+ + Phosphate + Phosphatidylglycerol dihexadec-9-enoyl  (cytosol_0)
   Genes: BP3488
   Note: PROTEIN_ASSOCIATION:BP3488

125. Lysophospholipase L2 2 acylglycerophosphoethanolamine n C14 0 (R_rxn08839_c0), EC 3.1.1.5
   H2O + 2-Acyl-sn-glycero-3-phosphoethanolamine tetradecanoyl <=> H+ + Glycerophosphoethanolamine + Myristic acid  (cytosol_0)
   Genes: BP0395
   Note: PROTEIN_ASSOCIATION:BP0395

126. Lysophospholipase L2 2 acylglycerophosphoethanolamine n C18 1 (R_rxn08844_c0), EC 3.1.1.5
   H2O + 2-Acyl-sn-glycero-3-phosphoethanolamine octadec-11-enoyl <=> H+ + Glycerophosphoethanolamine + octadecenoate  (cytosol_0)
   Genes: BP0395
   Note: PROTEIN_ASSOCIATION:BP0395

127. Lysophospholipase L2 2 acylglycerophosphoethanolamine n C18 0 (R_rxn08843_c0), EC 3.1.1.5
   H2O + 2-Acyl-sn-glycero-3-phosphoethanolamine (n-C18:0) <=> H+ + Glycerophosphoethanolamine + ocdca  (cytosol_0)
   Genes: BP0395
   Note: PROTEIN_ASSOCIATION:BP0395

128. Lysophospholipase L1 2 acylglycerophosphoethanolamine n C14 0 periplasm (R_rxn08804_c0), EC 3.1.1.5
   H2O + 1-Acyl-sn-glycero-3-phosphoethanolamine tetradecanoyl <=> H+ + Glycerophosphoethanolamine + Myristic acid  (cytosol_0)
   Genes: BP0395
   Note: PROTEIN_ASSOCIATION:BP0395

129. Lysophospholipase L1 2 acylglycerophosphoethanolamine n C12 0 periplasm (R_rxn08803_c0), EC 3.1.1.5
   H2O + 1-Acyl-sn-glycero-3-phosphoethanolamine dodecanoyl <=> H+ + Glycerophosphoethanolamine + ddca  (cytosol_0)
   Genes: BP0395
   Note: PROTEIN_ASSOCIATION:BP0395

130. Lysophospholipase L1 2 acylglycerophosphoethanolamine n C16 0 periplasm (R_rxn08806_c0), EC 3.1.1.5
   H2O + 1-Acyl-sn-glycero-3-phosphoethanolamine hexadecanoyl <=> H+ + Glycerophosphoethanolamine + Palmitate  (cytosol_0)
   Genes: BP0395
   Note: PROTEIN_ASSOCIATION:BP0395

131. Lysophospholipase L1 2 acylglycerophosphoglycerol n C16 0 periplasm (R_rxn08813_c0), EC 3.1.1.5
   H2O + 1-Acyl-sn-glycero-3-phosphoglycerol hexadecanoyl <=> H+ + Glycerophosphoglycerol + Palmitate  (cytosol_0)
   Genes: BP0395
   Note: PROTEIN_ASSOCIATION:BP0395

132. Lysophospholipase L2 2 acylglycerophosphoglycerol n C16 0 (R_rxn08848_c0), EC 3.1.1.5
   H2O + 2-Acyl-sn-glycero-3-phosphoglycerol hexadecanoyl <=> H+ + Glycerophosphoglycerol + Palmitate  (cytosol_0)
   Genes: BP0395
   Note: PROTEIN_ASSOCIATION:BP0395

133. Glycerophosphodiester phosphodiesterase (R_rxn08669_c0), EC 3.1.4.46
   H2O + Glycerophosphoglycerol => H+ + Glycerol + Glycerol-3-phosphate  (cytosol_0)
   Genes: BP1731
   Note: PROTEIN_ASSOCIATION:BP1731

134. Lysophospholipase L1 2 acylglycerophosphoglycerol n C16 1 periplasm (R_rxn08814_c0), EC 3.1.1.5
   H2O + 1-Acyl-sn-glycero-3-phosphoglycerol hexadec-9-enoyl <=> H+ + hexadecenoate + Glycerophosphoglycerol  (cytosol_0)
   Genes: BP0395
   Note: PROTEIN_ASSOCIATION:BP0395

135. Lysophospholipase L2 2 acylglycerophosphoglycerol n C12 0 (R_rxn08845_c0), EC 3.1.1.5
   H2O + 2-Acyl-sn-glycero-3-phosphoglycerol dodecanoyl <=> H+ + ddca + Glycerophosphoglycerol  (cytosol_0)
   Genes: BP0395
   Note: PROTEIN_ASSOCIATION:BP0395

136. Lysophospholipase L1 2 acylglycerophosphoglycerol n C12 0 periplasm (R_rxn08810_c0), EC 3.1.1.5
   H2O + 1-Acyl-sn-glycero-3-phosphoglycerol dodecanoyl <=> H+ + ddca + Glycerophosphoglycerol  (cytosol_0)
   Genes: BP0395
   Note: PROTEIN_ASSOCIATION:BP0395

137. Lysophospholipase L1 2 acylglycerophosphoglycerol n C18 0 periplasm (R_rxn08815_c0), EC 3.1.1.5
   H2O + 1-Acyl-sn-glycero-3-phosphoglycerol octadecanoyl <=> H+ + Glycerophosphoglycerol + ocdca  (cytosol_0)
   Genes: BP0395
   Note: PROTEIN_ASSOCIATION:BP0395

138. Lysophospholipase L2 2 acylglycerophosphoglycerol n C18 0 (R_rxn08850_c0), EC 3.1.1.5
   H2O + 2-Acyl-sn-glycero-3-phosphoglycerol octadecanoyl <=> H+ + Glycerophosphoglycerol + ocdca  (cytosol_0)
   Genes: BP0395
   Note: PROTEIN_ASSOCIATION:BP0395

139. Lysophospholipase L1 2 acylglycerophosphoglycerol n C14 1 periplasm (R_rxn08812_c0), EC 3.1.1.5
   H2O + 1-Acyl-sn-glycero-3-phosphoglycerol tetradec-7-enoyl <=> H+ + Glycerophosphoglycerol + tetradecenoate  (cytosol_0)
   Genes: BP0395
   Note: PROTEIN_ASSOCIATION:BP0395

140. Lysophospholipase L2 2 acylglycerophosphoglycerol n C14 0 (R_rxn08846_c0), EC 3.1.1.5
   H2O + 2-Acyl-sn-glycero-3-phosphoglycerol tetradecanoyl <=> H+ + Glycerophosphoglycerol + Myristic acid  (cytosol_0)
   Genes: BP0395
   Note: PROTEIN_ASSOCIATION:BP0395

141. Lysophospholipase L2 2 acylglycerophosphoglycerol n C18 1 (R_rxn08851_c0), EC 3.1.1.5
   H2O + 2-Acyl-sn-glycero-3-phosphoglycerol octadec-11-enoyl <=> H+ + octadecenoate + Glycerophosphoglycerol  (cytosol_0)
   Genes: BP0395
   Note: PROTEIN_ASSOCIATION:BP0395

142. Lysophospholipase L1 2 acylglycerophosphoglycerol n C14 0 periplasm (R_rxn08811_c0), EC 3.1.1.5
   H2O + 1-Acyl-sn-glycero-3-phosphoglycerol tetradecanoyl <=> H+ + Glycerophosphoglycerol + Myristic acid  (cytosol_0)
   Genes: BP0395
   Note: PROTEIN_ASSOCIATION:BP0395

143. Lysophospholipase L1 2 acylglycerophosphoglycerol n C18 1 periplasm (R_rxn08816_c0), EC 3.1.1.5
   H2O + 1-Acyl-sn-glycero-3-phosphoglycerol octadec-11-enoyl <=> H+ + octadecenoate + Glycerophosphoglycerol  (cytosol_0)
   Genes: BP0395
   Note: PROTEIN_ASSOCIATION:BP0395

144. Lysophospholipase L2 2 acylglycerophosphoglycerol n C16 1 (R_rxn08849_c0), EC 3.1.1.5
   H2O + 2-Acyl-sn-glycero-3-phosphoglycerol hexadec-9-enoyl <=> H+ + hexadecenoate + Glycerophosphoglycerol  (cytosol_0)
   Genes: BP0395
   Note: PROTEIN_ASSOCIATION:BP0395

145. fatty acid CoA ligase hexadecenoate peroxisomal (R_rxn09450_c0)
   ATP + CoA + hexadecenoate => PPi + AMP + Hexadecenoyl-CoA  (cytosol_0)
   Genes: BP0532 or BP0930 or BP1099 or BP3246 or BP2811 or BP0778 or BP0329 or BP0624
   Note: PROTEIN_ASSOCIATION:(BP0532 or BP0930 or BP1099 or BP3246 or BP2811 or BP0778 or BP0329 or BP0624)

146. Lysophospholipase L2 2 acylglycerophosphoethanolamine n C16 1 (R_rxn08842_c0), EC 3.1.1.5
   H2O + 2-Acyl-sn-glycero-3-phosphoethanolamine hexadec-9-enoyl <=> H+ + Glycerophosphoethanolamine + hexadecenoate  (cytosol_0)
   Genes: BP0395
   Note: PROTEIN_ASSOCIATION:BP0395

147. Lysophospholipase L1 2 acylglycerophosphoethanolamine n C14 1 periplasm (R_rxn08805_c0), EC 3.1.1.5
   H2O + 1-Acyl-sn-glycero-3-phosphoethanolamine tetradec-7-enoyl <=> H+ + Glycerophosphoethanolamine + tetradecenoate  (cytosol_0)
   Genes: BP0395
   Note: PROTEIN_ASSOCIATION:BP0395

148. fatty acid CoA ligase octadecenoate (R_rxn09448_c0)
   ATP + CoA + octadecenoate => PPi + AMP + Octadecenoyl-CoA  (cytosol_0)
   Genes: BP0532 or BP0930 or BP1099 or BP0329 or BP0624 or BP3246 or BP2811 or BP0778
   Note: PROTEIN_ASSOCIATION:(BP0532 or BP0930 or BP1099 or BP0329 or BP0624 or BP3246 or BP2811 or BP0778)

149. N Acyl D glucosamine 6 phosphate 2 epimerase (R_rxn06240_c0), EC 5.1.3.9
   N-Acyl-D-mannosamine 6-phosphate <=> N-Acyl-D-glucosamine 6-phosphate  (cytosol_0)
   Genes: BP2941 or BP2096
   Note: PROTEIN_ASSOCIATION:(BP2941 or BP2096)

150. Deoxylimonate A ring lactonohydrolase (R_rxn06488_c0), EC 3.1.1.46
   H2O + Deoxylimonate <=> H+ + Deoxylimononic acid D-ring-lactone  (cytosol_0)
   Genes: BP0395
   Note: PROTEIN_ASSOCIATION:BP0395

151. succinate dehyrdogenase (R_rxn10126_c0)
   Ubiquinone-8 + FADH2 => H+ + Ubiquinol-8 + FAD  (cytosol_0)
   Genes: (BP2361 and BP2360) or BP2363 or BP2362
   Note: PROTEIN_ASSOCIATION:((BP2361 and BP2360) or BP2363 or BP2362)

152. R05113 (R_rxn03463_c0), EC 2.4.99.8
   CMP-N-acetylneuraminate + GT1a <=> H+ + CMP + GQ1  (cytosol_0)
   Genes: BP2799
   Note: PROTEIN_ASSOCIATION:BP2799

153. 15 methyl trans hexa dec 2 enoyl ACP NAD plus oxidoreductase A specific (R_rxn05444_c0), EC 1.3.1.0
   H+ + NADH + 15-methyl-trans-hexa-dec-2-enoyl-ACP => NAD + 15-methyl-hexa-decanoyl-ACP  (cytosol_0)
   Genes: BP3215 or BP1002
   Note: PROTEIN_ASSOCIATION:(BP3215 or BP1002)

154. ATP nucleoside phosphate phosphotransferase (R_rxn05814_c0), EC 2.7.4.4
   ATP + Nucleoside phosphate <=> ADP + NDP  (cytosol_0)
   Genes: BP1578
   Note: PROTEIN_ASSOCIATION:BP1578

155. ATP N acetyl D glucosamine 1 phosphotransferase (R_rxn13990_c0), EC 2.7.1.162
   ATP + N-Acetyl-D-glucosamine <=> H+ + ADP + N-Acetyl-D-glucosamine1-phosphate  (cytosol_0)
   Genes: BP2349
   Note: PROTEIN_ASSOCIATION:BP2349

156. RCH2NH2 oxygen oxidoreductasedeaminatingflavin containing (R_rxn06056_c0), EC 1.4.3.21, 1.4.3.4
   H+ + H2O + O2 + RCH2NH2 <=> NH3 + H2O2 + RCHO  (cytosol_0)
   Genes: BP2602
   Note: PROTEIN_ASSOCIATION:BP2602

157. myristoyl lipoteichoic acid synthesis n24 unlinked D alanine substituted (R_rxn10317_c0)
   24 ATP + 24 D-Alanine + Myristoyllipoteichoic acid (n=24), linked, unsubstituted => 24 PPi + 50 H+ + 24 AMP + Myristoyllipoteichoic acid (n=24), linked, D-alanine substituted  (cytosol_0)
   Genes: BP2990
   Note: PROTEIN_ASSOCIATION:BP2990

158. Methyltransferase (R_rxn11944_c0), EC 2.1.1.-
   S-Adenosyl-L-methionine + Tetrahydropteroyltri-L-glutamate => H+ + S-Adenosyl-homocysteine + 5-Methyltetrahydropteroyltri-L-glutamate  (cytosol_0)
   Genes: BP2543
   Note: PROTEIN_ASSOCIATION:BP2543

159. S Adenosyl L methionine calmodulin L lysine N6 methyltransferase (R_rxn06570_c0), EC 2.1.1.60
   S-Adenosyl-L-methionine + Calmodulin L-lysine <=> H+ + S-Adenosyl-homocysteine + Calmodulin N6-methyl-L-lysine  (cytosol_0)
   Genes: BP0942
   Note: PROTEIN_ASSOCIATION:BP0942

160. diacylglycerol kinase n C14 1 (R_rxn08296_c0), EC 2.7.1.107
   ATP + 1,2-Diacyl-sn-glycerol ditetradec-7-enoyl <=> ADP + 1,2-ditetradec-7-enoyl-sn-glycerol 3-phosphate  (cytosol_0)
   Genes: BP3492
   Note: PROTEIN_ASSOCIATION:BP3492

161. CDP diacylglycerol synthetase n C14 1 (R_rxn08308_c0), EC 2.7.7.41
   CTP + 1,2-ditetradec-7-enoyl-sn-glycerol 3-phosphate <=> PPi + H+ + CDP-1,2-ditetradec-7-enoylglycerol  (cytosol_0)
   Genes: BP1424
   Note: PROTEIN_ASSOCIATION:BP1424

162. Phosphatidylserine syntase n C14 1 (R_rxn09207_c0), EC 2.7.8.8
   L-Serine + CDP-1,2-ditetradec-7-enoylglycerol => 2 H+ + CMP + phosphatidylserine ditetradec-7-enoyl  (cytosol_0)
   Genes: BP0792
   Note: PROTEIN_ASSOCIATION:BP0792

163. Phosphatidylserine decarboxylase n C14 1 (R_rxn09199_c0), EC 4.1.1.65
   2 H+ + phosphatidylserine ditetradec-7-enoyl <=> CO2 + phosphatidylethanolamine ditetradec-7-enoyl  (cytosol_0)
   Genes: BP1294
   Note: PROTEIN_ASSOCIATION:BP1294

164. anteisoheptadecanoyl Diacylglycerol kinase (R_rxn10254_c0), EC 2.7.1.107
   ATP + 1,2-Dianteisoheptadecanoyl-sn-glycerol <=> ADP + 1,2-dianteisoheptadecanoyl-sn-glycerol 3-phosphate  (cytosol_0)
   Genes: BP3492
   Note: PROTEIN_ASSOCIATION:BP3492

165. anteisoheptadecanoyl phosphatidate cytidylyltransferase (R_rxn10221_c0), EC 2.7.7.41
   CTP + 1,2-dianteisoheptadecanoyl-sn-glycerol 3-phosphate <=> PPi + H+ + CDP-1,2-dianteisoheptadecanoylglycerol  (cytosol_0)
   Genes: BP1424
   Note: PROTEIN_ASSOCIATION:BP1424

166. anteisoheptadecanoyl CDPdiacylglycerol serine O phosphatidyltransferase (R_rxn10227_c0), EC 2.7.8.8
   L-Serine + CDP-1,2-dianteisoheptadecanoylglycerol => 2 H+ + CMP + Dianteisoheptadecanoylphosphatidylserine  (cytosol_0)
   Genes: BP0792
   Note: PROTEIN_ASSOCIATION:BP0792

167. anteisoheptadecanoyl phosphatidylserine decarboxylase (R_rxn10233_c0), EC 4.1.1.65
   2 H+ + Dianteisoheptadecanoylphosphatidylserine <=> CO2 + Dianteisoheptadecanoylphosphatidylethanolamine  (cytosol_0)
   Genes: BP1294
   Note: PROTEIN_ASSOCIATION:BP1294

168. Formate dihydrofolate ligase ADP forming (R_rxn01604_c0), EC 6.3.4.17
   ATP + Formate + Dihydrofolate <=> ADP + Phosphate + 10-Formyldihydrofolate  (cytosol_0)
   Genes: BP0214
   Note: PROTEIN_ASSOCIATION:BP0214

169. 6 methyl trans oct 2 enoyl ACP NAD plus oxidoreductase A specific (R_rxn05434_c0), EC 1.3.1.0
   H+ + NADH + 6-methyl-trans-oct-2-enoyl-ACP => NAD + 6-methyl-octanoyl-ACP  (cytosol_0)
   Genes: BP3215 or BP1002
   Note: PROTEIN_ASSOCIATION:(BP3215 or BP1002)

170. 6 methyl octanoyl ACP malonyl acyl carrier protein C acyltransferase decarboxylating (R_rxn05367_c0), EC 2.3.1.0
   Malonyl-acyl-carrierprotein- + 6-methyl-octanoyl-ACP => CO2 + ACP + 8-methyl-3-oxo-decanoyl-ACP  (cytosol_0)
   Genes: BP2439 and BP2443
   Note: PROTEIN_ASSOCIATION:(BP2439 and BP2443)

171. 8 methyl 3 oxo decanoyl ACP NADP plus oxidoreductase (R_rxn05368_c0), EC 1.1.1.0
   H+ + NADPH + 8-methyl-3-oxo-decanoyl-ACP <=> NADP + 8-methyl-3-hydroxy-decanoyl-ACP  (cytosol_0)
   Genes: BP1785 or BP3010 or BP1128 or BP2441 or BP1672 or BP0813
   Note: PROTEIN_ASSOCIATION:(BP1785 or BP3010 or BP1128 or BP2441 or BP1672 or BP0813)

172. 12 methyl trans tetra dec 2 enoyl ACP NAD plus oxidoreductase A specific (R_rxn05437_c0), EC 1.3.1.0
   H+ + NADH + 12-methyl-trans-tetra-dec-2-enoyl-ACP => NAD + 12-methyl-tetra-decanoyl-ACP  (cytosol_0)
   Genes: BP1002 or BP3215
   Note: PROTEIN_ASSOCIATION:(BP1002 or BP3215)

173. 12 methyl tetra decanoyl ACP malonyl acyl carrier protein C acyltransferase decarboxylating (R_rxn05379_c0), EC 2.3.1.0
   Malonyl-acyl-carrierprotein- + 12-methyl-tetra-decanoyl-ACP => CO2 + ACP + 14-methyl-3-oxo-hexa-decanoyl-ACP  (cytosol_0)
   Genes: BP2439 and BP2443
   Note: PROTEIN_ASSOCIATION:(BP2439 and BP2443)

174. 14 methyl 3 oxo hexa decanoyl ACP NADP plus oxidoreductase (R_rxn05380_c0), EC 1.1.1.0
   H+ + NADPH + 14-methyl-3-oxo-hexa-decanoyl-ACP <=> NADP + 14-methyl-3-hydroxy-hexa-decanoyl-ACP  (cytosol_0)
   Genes: BP1128 or BP1785 or BP3010 or BP0813 or BP2441 or BP1672
   Note: PROTEIN_ASSOCIATION:(BP1128 or BP1785 or BP3010 or BP0813 or BP2441 or BP1672)

175. R04661 (R_rxn03185_c0), EC 2.4.99.8
   CMP-N-acetylneuraminate + GD1a <=> H+ + CMP + GT1b  (cytosol_0)
   Genes: BP2799
   Note: PROTEIN_ASSOCIATION:BP2799

176. R03790 (R_rxn02687_c0), EC 1.1.1.379, 1.2.1.-
   NAD + (R)-Mandelate <=> H+ + NADH + Benzoylformate  (cytosol_0)
   Genes: BP1484
   Note: PROTEIN_ASSOCIATION:BP1484

177. 14 methyl trans pentadec 2 enoyl ACP NADP plus oxidoreductase A specific (R_rxn05432_c0), EC 1.3.1.0
   H+ + NADPH + 14-methyl-trans-pentadec-2-enoyl-ACP => NADP + 14-methyl-pentadecanoyl-ACP  (cytosol_0)
   Genes: BP2841
   Note: PROTEIN_ASSOCIATION:BP2841

178. reduced riboflavin NAD plus oxidoreductase (R_rxn08521_c0), EC 1.5.1.30, 1.5.1.41
   2 H+ + NADH + Riboflavin <=> NAD + Reduced riboflavin  (cytosol_0)
   Genes: BP2522 or BP0990
   Note: PROTEIN_ASSOCIATION:(BP2522 or BP0990)

179. Protein glutamine amidohydrolase (R_rxn06194_c0), EC 3.5.1.44
   H2O + Protein glutamine <=> NH3 + Protein glutamate  (cytosol_0)
   Genes: BP0960
   Note: PROTEIN_ASSOCIATION:BP0960

180. 10 methyl trans undec 2 enoyl ACP NADP plus oxidoreductase A specific (R_rxn05424_c0), EC 1.3.1.0
   H+ + NADPH + 10-methyl-trans-undec-2-enoyl-ACP => NADP + 10-methyl-undecanoyl-ACP  (cytosol_0)
   Genes: BP2841
   Note: PROTEIN_ASSOCIATION:BP2841

181. 10 methyl undecanoyl ACP malonyl acyl carrier protein C acyltransferase decarboxylating (R_rxn05425_c0), EC 2.3.1.0
   Malonyl-acyl-carrierprotein- + 10-methyl-undecanoyl-ACP => CO2 + ACP + 12-methyl-3-oxo-tridecanoyl-ACP  (cytosol_0)
   Genes: BP2443 and BP2439
   Note: PROTEIN_ASSOCIATION:(BP2443 and BP2439)

182. 12 methyl 3 oxo tridecanoyl ACP NADP plus oxidoreductase (R_rxn05426_c0), EC 1.1.1.0
   H+ + NADPH + 12-methyl-3-oxo-tridecanoyl-ACP <=> NADP + 12-methyl-3-hydroxy-tridecanoyl-ACP  (cytosol_0)
   Genes: BP1128 or BP1785 or BP3010 or BP2441 or BP1672 or BP0813
   Note: PROTEIN_ASSOCIATION:(BP1128 or BP1785 or BP3010 or BP2441 or BP1672 or BP0813)

183. 6 methyl trans oct 2 enoyl ACP NADP plus oxidoreductase A specific (R_rxn05366_c0), EC 1.3.1.0
   H+ + NADPH + 6-methyl-trans-oct-2-enoyl-ACP => NADP + 6-methyl-octanoyl-ACP  (cytosol_0)
   Genes: BP2841
   Note: PROTEIN_ASSOCIATION:BP2841

184. NAD kinase dTTP (R_rxn10060_c0), EC 2.7.1.23
   NAD + TTP <=> H+ + NADP + dTDP  (cytosol_0)
   Genes: BP2505
   Note: PROTEIN_ASSOCIATION:BP2505

185. methionyl aminopeptidase (R_rxn12638_c0)
   H2O + gly-pro-L => Glycine + L-Proline  (cytosol_0)
   Genes: BP1418 or BP2421 or BP0869 or BP2398 or BP2398
   Note: PROTEIN_ASSOCIATION:(BP1418 or BP2421 or BP0869 or BP2398 or BP2398)

186. FACOAL150anteiso (R_rxn05248_c0), EC 6.2.1.3
   ATP + CoA + fa4 => PPi + AMP + fa4coa  (cytosol_0)
   Genes: BP1099 or BP0930 or BP0532 or BP0624 or BP0329 or BP0778 or BP2811 or BP3246
   Note: PROTEIN_ASSOCIATION:(BP1099 or BP0930 or BP0532 or BP0624 or BP0329 or BP0778 or BP2811 or BP3246)

187. 8 methyl trans non 2 enoyl ACP NADP plus oxidoreductase A specific (R_rxn05420_c0), EC 1.3.1.0
   H+ + NADPH + 8-methyl-trans-non-2-enoyl-ACP => NADP + 8-methyl-nonanoyl-ACP  (cytosol_0)
   Genes: BP2841
   Note: PROTEIN_ASSOCIATION:BP2841

188. 8 methyl nonanoyl ACP malonyl acyl carrier protein C acyltransferase decarboxylating (R_rxn05421_c0), EC 2.3.1.0
   Malonyl-acyl-carrierprotein- + 8-methyl-nonanoyl-ACP => CO2 + ACP + 10-methyl-3-oxo-undecanoyl-ACP  (cytosol_0)
   Genes: BP2443 and BP2439
   Note: PROTEIN_ASSOCIATION:(BP2443 and BP2439)

189. 10 methyl 3 oxo undecanoyl ACP NADP plus oxidoreductase (R_rxn05422_c0), EC 1.1.1.0
   H+ + NADPH + 10-methyl-3-oxo-undecanoyl-ACP <=> NADP + 10-methyl-3-hydroxy-undecanoyl-ACP  (cytosol_0)
   Genes: BP1128 or BP1785 or BP3010 or BP2441 or BP0813 or BP1672
   Note: PROTEIN_ASSOCIATION:(BP1128 or BP1785 or BP3010 or BP2441 or BP0813 or BP1672)

190. lactate oxidation (R_rxn08792_c0), EC 1.1.2.3
   Ubiquinone-8 + L-Lactate => Ubiquinol-8 + Pyruvate  (cytosol_0)
   Genes: BP1669 or BP1293 or BP0484
   Note: PROTEIN_ASSOCIATION:(BP1669 or BP1293 or BP0484)

191. 10 methyl trans dodec 2 enoyl ACP NADP plus oxidoreductase A specific (R_rxn05374_c0), EC 1.3.1.0
   H+ + NADPH + 10-methyl-trans-dodec-2-enoyl-ACP => NADP + 10-methyl-dodecanoyl-ACP  (cytosol_0)
   Genes: BP2841
   Note: PROTEIN_ASSOCIATION:BP2841

192. 10 methyl dodecanoyl ACP malonyl acyl carrier protein C acyltransferase decarboxylating (R_rxn05375_c0), EC 2.3.1.0
   Malonyl-acyl-carrierprotein- + 10-methyl-dodecanoyl-ACP => CO2 + ACP + 12-methyl-3-oxo-tetra-decanoyl-ACP  (cytosol_0)
   Genes: BP2443 and BP2439
   Note: PROTEIN_ASSOCIATION:(BP2443 and BP2439)

193. 12 methyl 3 oxo tetra decanoyl ACP NADP plus oxidoreductase (R_rxn05376_c0), EC 1.1.1.0
   H+ + NADPH + 12-methyl-3-oxo-tetra-decanoyl-ACP <=> NADP + 12-methyl-3-hydroxy-tetra-decanoyl-ACP  (cytosol_0)
   Genes: BP1672 or BP2441 or BP0813 or BP1128 or BP1785 or BP3010
   Note: PROTEIN_ASSOCIATION:(BP1672 or BP2441 or BP0813 or BP1128 or BP1785 or BP3010)

194. 6 methyl trans hept 2 enoyl ACP NADP plus oxidoreductase A specific (R_rxn05416_c0), EC 1.3.1.0
   H+ + NADPH + 6-methyl-trans-hept-2-enoyl-ACP => NADP + 6-methyl-heptanoyl-ACP  (cytosol_0)
   Genes: BP2841
   Note: PROTEIN_ASSOCIATION:BP2841

195. 6 methyl heptanoyl ACP malonyl acyl carrier protein C acyltransferase decarboxylating (R_rxn05417_c0), EC 2.3.1.0
   Malonyl-acyl-carrierprotein- + 6-methyl-heptanoyl-ACP => CO2 + ACP + 8-methyl-3-oxo-nonanoyl-ACP  (cytosol_0)
   Genes: BP2443 and BP2439
   Note: PROTEIN_ASSOCIATION:(BP2443 and BP2439)

196. 8 methyl 3 oxo nonanoyl ACP NADP plus oxidoreductase (R_rxn05418_c0), EC 1.1.1.0
   H+ + NADPH + 8-methyl-3-oxo-nonanoyl-ACP <=> NADP + 8-methyl-3-hydroxy-nonanoyl-ACP  (cytosol_0)
   Genes: BP3010 or BP1785 or BP1128 or BP2441 or BP0813 or BP1672
   Note: PROTEIN_ASSOCIATION:(BP3010 or BP1785 or BP1128 or BP2441 or BP0813 or BP1672)

197. isopentadecanoyl Diacylglycerol kinase (R_rxn10256_c0), EC 2.7.1.107
   ATP + 1,2-Diisopentadecanoyl-sn-glycerol <=> ADP + 1,2-diisopentadecanoyl-sn-glycerol 3-phosphate  (cytosol_0)
   Genes: BP3492
   Note: PROTEIN_ASSOCIATION:BP3492

198. isopentadecanoyl phosphatidate cytidylyltransferase (R_rxn10223_c0), EC 2.7.7.41
   CTP + 1,2-diisopentadecanoyl-sn-glycerol 3-phosphate <=> PPi + H+ + CDP-1,2-diisopentadecanoylglycerol  (cytosol_0)
   Genes: BP1424
   Note: PROTEIN_ASSOCIATION:BP1424

199. isopentadecanoyl CDPdiacylglycerol serine O phosphatidyltransferase (R_rxn10229_c0), EC 2.7.8.8
   L-Serine + CDP-1,2-diisopentadecanoylglycerol => 2 H+ + CMP + Diisopentadecanoylphosphatidylserine  (cytosol_0)
   Genes: BP0792
   Note: PROTEIN_ASSOCIATION:BP0792

200. isopentadecanoyl phosphatidylserine decarboxylase (R_rxn10235_c0), EC 4.1.1.65
   2 H+ + Diisopentadecanoylphosphatidylserine <=> CO2 + Diisopentadecanoylphosphatidylethanolamine  (cytosol_0)
   Genes: BP1294
   Note: PROTEIN_ASSOCIATION:BP1294

201. Biuret amidohydrolase (R_rxn03848_c0), EC 3.5.1.84
   H+ + H2O + Biuret <=> NH3 + Urea + CO2  (cytosol_0)
   Genes: BP0039 or BP0552
   Note: PROTEIN_ASSOCIATION:(BP0039 or BP0552)

202. 8 methyl trans dec 2 enoyl ACP NAD plus oxidoreductase A specific (R_rxn05435_c0), EC 1.3.1.0
   H+ + NADH + 8-methyl-trans-dec-2-enoyl-ACP => NAD + 8-methyl-decanoyl-ACP  (cytosol_0)
   Genes: BP3215 or BP1002
   Note: PROTEIN_ASSOCIATION:(BP3215 or BP1002)

203. 8 methyl decanoyl ACP malonyl acyl carrier protein C acyltransferase decarboxylating (R_rxn05371_c0), EC 2.3.1.0
   Malonyl-acyl-carrierprotein- + 8-methyl-decanoyl-ACP => CO2 + ACP + 10-methyl-3-oxo-dodecanoyl-ACP  (cytosol_0)
   Genes: BP2443 and BP2439
   Note: PROTEIN_ASSOCIATION:(BP2443 and BP2439)

204. 10 methyl 3 oxo dodecanoyl ACP NADP plus oxidoreductase (R_rxn05372_c0), EC 1.1.1.0
   H+ + NADPH + 10-methyl-3-oxo-dodecanoyl-ACP <=> NADP + 10-methyl-3-hydroxy-dodecanoyl-ACP  (cytosol_0)
   Genes: BP0813 or BP2441 or BP1672 or BP1128 or BP3010 or BP1785
   Note: PROTEIN_ASSOCIATION:(BP0813 or BP2441 or BP1672 or BP1128 or BP3010 or BP1785)

205. D ribose aldose ketose isomerase (R_rxn00798_c0), EC 5.3.1.20
   D-Ribose <=> D-Ribulose  (cytosol_0)
   Genes: BP1490
   Note: PROTEIN_ASSOCIATION:BP1490

206. diacylglycerol kinase n C18 1 (R_rxn08300_c0), EC 2.7.1.107
   ATP + 1,2-Diacyl-sn-glycerol dioctadec-11-enoyl <=> ADP + 1,2-dioctadec-11-enoyl-sn-glycerol 3-phosphate  (cytosol_0)
   Genes: BP3492
   Note: PROTEIN_ASSOCIATION:BP3492

207. CDP diacylglycerol synthetase n C18 1 (R_rxn08312_c0), EC 2.7.7.41
   CTP + 1,2-dioctadec-11-enoyl-sn-glycerol 3-phosphate <=> PPi + H+ + CDP-1,2-dioctadec-11-enoylglycerol  (cytosol_0)
   Genes: BP1424
   Note: PROTEIN_ASSOCIATION:BP1424

208. Phosphatidylserine syntase n C18 1 (R_rxn09211_c0), EC 2.7.8.8
   L-Serine + CDP-1,2-dioctadec-11-enoylglycerol => 2 H+ + CMP + phosphatidylserine dioctadec-11-enoyl  (cytosol_0)
   Genes: BP0792
   Note: PROTEIN_ASSOCIATION:BP0792

209. Phosphatidylserine decarboxylase n C18 1 (R_rxn09203_c0), EC 4.1.1.65
   2 H+ + phosphatidylserine dioctadec-11-enoyl <=> CO2 + phosphatidylethanolamine dioctadec-11-enoyl  (cytosol_0)
   Genes: BP1294
   Note: PROTEIN_ASSOCIATION:BP1294

210. diacylglycerol kinase n C16 0 (R_rxn08297_c0), EC 2.7.1.107
   ATP + 1,2-Diacyl-sn-glycerol dihexadecanoyl <=> ADP + 1,2-dihexadecanoyl-sn-glycerol 3-phosphate  (cytosol_0)
   Genes: BP3492
   Note: PROTEIN_ASSOCIATION:BP3492

211. CDP diacylglycerol synthetase n C16 0 (R_rxn08309_c0), EC 2.7.7.41
   CTP + 1,2-dihexadecanoyl-sn-glycerol 3-phosphate <=> PPi + H+ + CDP-1,2-dihexadecanoylglycerol  (cytosol_0)
   Genes: BP1424
   Note: PROTEIN_ASSOCIATION:BP1424

212. Phosphatidylserine syntase n C16 0 (R_rxn09208_c0), EC 2.7.8.8
   L-Serine + CDP-1,2-dihexadecanoylglycerol => 2 H+ + CMP + phosphatidylserine dihexadecanoyl  (cytosol_0)
   Genes: BP0792
   Note: PROTEIN_ASSOCIATION:BP0792

213. Phosphatidylserine decarboxylase n C16 0 (R_rxn09200_c0), EC 4.1.1.65
   2 H+ + phosphatidylserine dihexadecanoyl <=> CO2 + phosphatidylethanolamine dihexadecanoyl  (cytosol_0)
   Genes: BP1294
   Note: PROTEIN_ASSOCIATION:BP1294

214. isopentadecanoyl lipoteichoic acid synthesis n24 unlinked D alanine substituted (R_rxn10322_c0)
   24 ATP + 24 D-Alanine + Isopentadecanoyllipoteichoic acid (n=24), linked, unsubstituted => 24 PPi + 48 H+ + 24 AMP + Isopentadecanoyllipoteichoic acid (n=24), linked, D-alanine substituted  (cytosol_0)
   Genes: BP2990
   Note: PROTEIN_ASSOCIATION:BP2990

215. 14 methyl trans pentadec 2 enoyl ACP NAD plus oxidoreductase A specific (R_rxn05450_c0), EC 1.3.1.0
   H+ + NADH + 14-methyl-trans-pentadec-2-enoyl-ACP => NAD + 14-methyl-pentadecanoyl-ACP  (cytosol_0)
   Genes: BP1002 or BP3215
   Note: PROTEIN_ASSOCIATION:(BP1002 or BP3215)

216. N Methyl 2 oxoglutaramate methylamidohydrolase (R_rxn01161_c0), EC 3.5.1.36
   H2O + N-Methyl-2-oxoglutaramate <=> 2-Oxoglutarate + Methanamine  (cytosol_0)
   Genes: BP0130 or BP2875
   Note: PROTEIN_ASSOCIATION:(BP0130 or BP2875)

217. N Methylhexanamide amidohydrolase (R_rxn02584_c0), EC 3.5.1.39
   H2O + N-Methylhexanamide <=> Methanamine + Hexanoate  (cytosol_0)
   Genes: BP3489 or BP1333
   Note: PROTEIN_ASSOCIATION:(BP3489 or BP1333)

218. methylamine oxygen oxidoreductase deaminating copper containing (R_rxn04140_c0), EC 1.4.3.21
   H2O + O2 + Methanamine <=> NH3 + H2O2 + Formaldehyde  (cytosol_0)
   Genes: BP2602
   Note: PROTEIN_ASSOCIATION:BP2602

219. formaldehyde NAD plus oxidoreductase mycothiol formylating (R_rxn03618_c0), EC 1.2.1.-, 1.2.1.66
   NAD + Formaldehyde + Mycothiol <=> H+ + NADH + S-Formylmycothiol  (cytosol_0)
   Genes: BP1484
   Note: PROTEIN_ASSOCIATION:BP1484

220. 2 dehydropantoate formaldehyde lyase 3 methyl 2 oxobutanoate forming (R_rxn00905_c0), EC 2.1.2.11, 4.1.2.12
   2-Dehydropantoate <=> 3-Methyl-2-oxobutanoate + Formaldehyde  (cytosol_0)
   Genes: BP3416
   Note: PROTEIN_ASSOCIATION:BP3416

221. 13 methyl trans tetra dec 2 enoyl ACP NAD plus oxidoreductase A specific (R_rxn05443_c0), EC 1.3.1.0
   H+ + NADH + 13-methyl-trans-tetra-dec-2-enoyl-ACP => NAD + 13-methyl-tetra-decanoyl-ACP  (cytosol_0)
   Genes: BP1002 or BP3215
   Note: PROTEIN_ASSOCIATION:(BP1002 or BP3215)

222. 13 methyl tetra decanoyl ACP malonyl acyl carrier protein C acyltransferase decarboxylating (R_rxn05404_c0), EC 2.3.1.0
   Malonyl-acyl-carrierprotein- + 13-methyl-tetra-decanoyl-ACP => CO2 + ACP + 15-methyl-3-oxo-hexa-decanoyl-ACP  (cytosol_0)
   Genes: BP2443 and BP2439
   Note: PROTEIN_ASSOCIATION:(BP2443 and BP2439)

223. 15 methyl 3 oxo hexa decanoyl ACP NADP plus oxidoreductase (R_rxn05405_c0), EC 1.1.1.0
   H+ + NADPH + 15-methyl-3-oxo-hexa-decanoyl-ACP <=> NADP + 15-methyl-3-hydroxy-hexa-decanoyl-ACP  (cytosol_0)
   Genes: BP2441 or BP1672 or BP0813 or BP1785 or BP3010 or BP1128
   Note: PROTEIN_ASSOCIATION:(BP2441 or BP1672 or BP0813 or BP1785 or BP3010 or BP1128)

224. Undecaprenyl diphospho N acetylmuramoyl N acetylglucosamine (R_rxn03406_c0), EC 6.3.1.2
   ATP + NH3 + Undecaprenyl-diphospho-N-acetylmuramoyl-(N-acetylglucosamine)-L-alanyl-D-glutamyl-L-lysyl-D-alanyl-D-alanine => H+ + ADP + Phosphate + Undecaprenyl-diphospho-N-acetylmuramoyl-(N-acetylglucosamine)-L-alanyl-D-glutaminyl-L-lysyl-D-alanyl-D-alanine  (cytosol_0)
   Genes: BP1596
   Note: PROTEIN_ASSOCIATION:BP1596

225. 10 methyl trans undec 2 enoyl ACP NAD plus oxidoreductase A specific (R_rxn05448_c0), EC 1.3.1.0
   H+ + NADH + 10-methyl-trans-undec-2-enoyl-ACP => NAD + 10-methyl-undecanoyl-ACP  (cytosol_0)
   Genes: BP1002 or BP3215
   Note: PROTEIN_ASSOCIATION:(BP1002 or BP3215)

226. 6 methyl trans hept 2 enoyl ACP NAD plus oxidoreductase A specific (R_rxn05446_c0), EC 1.3.1.0
   H+ + NADH + 6-methyl-trans-hept-2-enoyl-ACP => NAD + 6-methyl-heptanoyl-ACP  (cytosol_0)
   Genes: BP3215 or BP1002
   Note: PROTEIN_ASSOCIATION:(BP3215 or BP1002)

227. Guanylate kinase (R_rxn09562_c0)
   H+ + dATP + GMP <=> GDP + dADP  (cytosol_0)
   Genes: BP1578
   Note: PROTEIN_ASSOCIATION:BP1578

228. R04805 (R_rxn03282_c0), EC 1.1.1.1
   NAD + 5beta-Cholestane-3alpha,7alpha,26-triol <=> H+ + NADH + 3alpha,7alpha-Dihydroxy-5beta-cholestan-26-al  (cytosol_0)
   Genes: BP2820 or BP2601
   Note: PROTEIN_ASSOCIATION:(BP2820 or BP2601)

229. acyl CoA dehydrogenase octanoyl CoA (R_rxn10011_c0)
   H+ + NADH + (2E)-Octenoyl-CoA => NAD + Octanoyl-CoA  (cytosol_0)
   Genes: BP3191
   Note: PROTEIN_ASSOCIATION:BP3191

230. RNA transcription (R_rxn13784_c0)
   => RNA transcription  (cytosol_0)
   Genes: unknown genes and BP1246 and BP0015 and unknown genes and BP0493 and BP3642 and unknown genes and BP0016 and BP2431 and BP2184
   Note: PROTEIN_ASSOCIATION:(Unknown and Unknown and BP1246 and BP0015 and Unknown and Unknown and BP0493 and BP3642 and Unknown and Unknown and BP0016 and BP2431 and BP2184)

231. R03157 (R_rxn02260_c0), EC 3.1.2.4, 6.2.1.-
   ADP + Phosphate + 3-Hydroxypropanoyl-CoA <=> H+ + ATP + CoA + Hydracrylic acid  (cytosol_0)
   Genes: BP1446
   Note: PROTEIN_ASSOCIATION:BP1446

232. threo 3 hydroxy L aspartate ammonia lyase (R_rxn04011_c0), EC 4.3.1.16
   L-threo-3-Hydroxyaspartate <=> NH3 + Oxaloacetate  (cytosol_0)
   Genes: BP0806
   Note: PROTEIN_ASSOCIATION:BP0806

233. Lysophospholipase L1 2 acylglycerophosphotidate n C14 1 periplasm (R_rxn08798_c0), EC 3.1.1.5
   H2O + 1-tetradec-7-enoyl-sn-glycerol 3-phosphate => 2 H+ + Glycerol-3-phosphate + tetradecenoate  (cytosol_0)
   Genes: BP0395
   Note: PROTEIN_ASSOCIATION:BP0395

234. Ferrocytochrome c oxygen oxidoreductase (R_rxn00058_c0), EC 1.7.2.1, 1.9.3.1
   4 H+ + O2 + 4 Cytochrome c2+ <=> 2 H2O + 4 Cytochrome c3+  (cytosol_0)
   Genes: BP3744 or BP3743 or BP3740
   Note: PROTEIN_ASSOCIATION:(BP3744 or BP3743 or BP3740)

235. aldehyde dehydrogenase aminoacetaldehyde NAD (R_rxn05735_c0)
   H2O + NAD + Aminoacetaldehyde => 2 H+ + Glycine + NADH  (cytosol_0)
   Genes: BP0360 or BP2303 or BP2157
   Note: PROTEIN_ASSOCIATION:(BP0360 or BP2303 or BP2157)

236. isotetradecanoyl lipoteichoic acid synthesis n24 unlinked D alanine substituted (R_rxn10321_c0)
   24 ATP + 24 D-Alanine + Isotetradecanoyllipoteichoic acid (n=24), linked, unsubstituted => 24 PPi + 48 H+ + 24 AMP + Isotetradecanoyllipoteichoic acid (n=24), linked, D-alanine substituted  (cytosol_0)
   Genes: BP2990
   Note: PROTEIN_ASSOCIATION:BP2990

237. RXN0 6979c (R_rxn12643_c0), EC 3.4.13.18
   H2O + Ala-Leu => L-Alanine + L-Leucine  (cytosol_0)
   Genes: BP1418 or BP2421 or BP0869 or BP2398 or BP2398
   Note: PROTEIN_ASSOCIATION:(BP1418 or BP2421 or BP0869 or BP2398 or BP2398)

238. 3 5 Cyclic nucleotide 5 nucleotidohydrolase (R_rxn02334_c0), EC 3.1.4.17
   H2O + 3',5'-Cyclic nucleotide <=> Nucleoside 5'-phosphate  (cytosol_0)
   Genes: BP0123 or BP3747
   Note: PROTEIN_ASSOCIATION:(BP0123 or BP3747)

239. Secondary (R_rxn05872_c0), EC 1.1.1.1
   NAD + Secondary alcohol <=> H+ + NADH + Ketone  (cytosol_0)
   Genes: BP2820 or BP2601
   Note: PROTEIN_ASSOCIATION:(BP2820 or BP2601)

240. acyl CoA dehydrogenase tetradecanoyl CoA (R_rxn10014_c0)
   H+ + NADH + (2E)-Tetradecenoyl-CoA => NAD + Myristoyl-CoA  (cytosol_0)
   Genes: BP3191
   Note: PROTEIN_ASSOCIATION:BP3191

241. FACOAL170anteiso (R_rxn05251_c0), EC 6.2.1.3
   ATP + CoA + fa12 => PPi + AMP + fa12coa  (cytosol_0)
   Genes: BP0532 or BP0930 or BP1099 or BP3246 or BP2811 or BP0778 or BP0329 or BP0624
   Note: PROTEIN_ASSOCIATION:(BP0532 or BP0930 or BP1099 or BP3246 or BP2811 or BP0778 or BP0329 or BP0624)

242. Protein biosynthesis (R_rxn13782_c0)
   => Protein biosynthesis  (cytosol_0)
   Genes: BP0975 and BP0709 and BP3641 and BP1839 and BP1908 and BP3629 and BP0180 and BP3634 and BP3608 and BP0373 and BP3612 and BP0013 and BP2198 and BP3630 and BP2044 and BP2793 and BP0011 and BP3609 and BP2978 and BP3633 and BP0492 and unknown gene and BP3643 and BP3621 and BP0551 and BP2186 and BP2574 and BP2962 and BP2050 and BP3619 and BP1419 and BP3616 and BP1753 and BP1912 and BP2051 and BP0115 and BP3613 and BP3632 and unknown gene and BP2796 and BP3639 and BP3638 and BP1102 and BP3617 and BP2773 and BP2470 and BP1232 and BP3626 and BP3631 and BP3622 and unknown gene and BP3627 and BP2954 and BP3640 and BP3635 and BP1497 and BP2203 and BP3618 and BP0372 and BP3615 and BP0794 and BP3614 and BP3620 and BP3628 and BP0034 and BP2575 and BP2576 and BP2445 and BP2573 and BP0033 and BP1836 and BP2961 and BP0371 and BP0748 and BP1143 and BP2794 and BP0749
   Note: PROTEIN_ASSOCIATION:(BP0975 and BP0709 and BP3641 and BP1839 and BP1908 and BP3629 and BP0180 and BP3634 and BP3608 and BP0373 and BP3612 and BP0013 and BP2198 and BP3630 and BP2044 and BP2793 and BP0011 and BP3609 and BP2978 and BP3633 and BP0492 and Unknown and BP3643 and BP3621 and BP0551 and BP2186 and BP2574 and BP2962 and BP2050 and BP3619 and BP1419 and BP3616 and BP1753 and BP1912 and BP2051 and BP0115 and BP3613 and BP3632 and Unknown and BP2796 and BP3639 and BP3638 and BP1102 and BP3617 and BP2773 and BP2470 and BP1232 and BP3626 and BP3631 and BP3622 and Unknown and BP3627 and BP29